KBase model GCF_000525635.1: Purine metabolism
Organism: Kutzneria viridogrisea DSM 43870
61 reactions and 62 genes.
The model file names no subsystems; reactions are grouped by the subsystem or pathway that their identifiers have in BiGG, VMH, KEGG or MetaCyc, so a group may be only a fragment of its pathway.

- H2O + Guanosine 3',5'-bis(diphosphate) => PPi + GDP in the cytosol. guanosine-3',5'-bis(diphosphate) 3'-diphosphohydrolase (EC 3.1.7.2), encoded by KALB_RS08205. KEGG R00336.
- ATP + AMP + H+ <=> 2 ADP in the cytosol. ATP:AMP phosphotransferase (EC 2.7.4.3), encoded by KALB_RS40320. KEGG R00127.
- H+ + 5'-Phosphoribosyl-4-carboxy-5-aminoimidazole => CO2 + AIR in the cytosol. 1-(5-Phospho-D-ribosyl)-5-amino-4-imidazolecarboxylate carboxy-lyase (EC 4.1.1.21), encoded by (KALB_RS39020 and KALB_RS39025) or KALB_RS39025 or KALB_RS39020. KEGG R04209.
- ATP + 5'-Phosphoribosylformylglycinamidine <=> ADP + Phosphate + H+ + AIR in the cytosol. 2-(Formamido)-N1-(5-phosphoribosyl)acetamidine cyclo-ligase (ADP-forming) (EC 6.3.3.1), encoded by KALB_RS42020. KEGG R04208.
- H2O + dGMP => Phosphate + Deoxyguanosine in the cytosol. 2'-Deoxyguanosine 5'-monophosphate phosphohydrolase (EC 3.1.3.5), encoded by KALB_RS22065 and KALB_RS00890. KEGG R01968.
- H2O + dGTP <=> Deoxyguanosine + Triphosphate in the cytosol. dGTP triphosphohydrolase (EC 3.1.5.1), encoded by KALB_RS18540. KEGG R01856.
- Phosphate + Deoxyguanosine <=> Guanine + deoxyribose-1-phosphate in the cytosol. Deoxyguanosine:orthophosphate ribosyltransferase (EC 2.4.2.1, 2.4.2.4), encoded by KALB_RS39270. KEGG R01969.
- Phosphate + Guanosine <=> Guanine + Ribose 1-phosphate in the cytosol. guanosine:phosphate alpha-D-ribosyltransferase (EC 2.4.2.1, 2.4.2.15), encoded by KALB_RS39270. KEGG R02147.
- PRPP + Guanine => PPi + H+ + GMP in the cytosol. GMP:diphosphate 5-phospho-alpha-D-ribosyltransferase (EC 2.4.2.22, 2.4.2.7, 2.4.2.8), encoded by KALB_RS01830 or KALB_RS15925. KEGG R01229.
- H2O + GMP => Phosphate + Guanosine in the cytosol. Guanosine 5'-monophosphate phosphohydrolase (EC 3.1.3.5), encoded by KALB_RS22065 and KALB_RS00890. KEGG R01227.
- H2O + Guanosine <=> D-Ribose + Guanine in the cytosol. Guanosine ribohydrolase (EC 3.2.2.1, 3.2.2.8), encoded by KALB_RS31340 and KALB_RS36790. KEGG R01677.
- H2O + Adenosine <=> D-Ribose + Adenine in the cytosol. Adenosine ribohydrolase (EC 3.2.2.1, 3.2.2.7, 3.2.2.8), encoded by KALB_RS31340 and KALB_RS36790. KEGG R01245.
- H2O + Xanthosine <=> D-Ribose + XAN in the cytosol. Xanthosine ribohydrolase (EC 3.2.2.1, 3.2.2.8), encoded by KALB_RS31340 and KALB_RS36790. KEGG R02143.
- H2O + Inosine <=> D-Ribose + HYXN in the cytosol. Inosine ribohydrolase (EC 3.2.2.1, 3.2.2.2, 3.2.2.8), encoded by KALB_RS31340 and KALB_RS36790. KEGG R01770.
- PRPP + HYXN => PPi + H+ + IMP in the cytosol. IMP:diphosphate phospho-D-ribosyltransferase (EC 2.4.2.8), encoded by KALB_RS01830. KEGG R01132.
- GTP + L-Aspartate + IMP => Phosphate + GDP + 2 H+ + Adenylosuccinate in the cytosol. IMP:L-aspartate ligase (GDP-forming) (EC 6.3.4.4), encoded by KALB_RS42275. KEGG R01135.
- Adenylosuccinate <=> AMP + Fumarate in the cytosol. N6-(1,2-dicarboxyethyl)AMP AMP-lyase (fumarate-forming) (EC 4.3.2.2), encoded by KALB_RS42160. KEGG R01083.
- SAICAR <=> H+ + Fumarate + AICAR in the cytosol. 1-(5'-Phosphoribosyl)-5-amino-4-(N-succinocarboxamide)-imidazole AMP-lyase (EC 4.3.2.2), encoded by KALB_RS42160. KEGG R04559.
- 10-Formyltetrahydrofolate + AICAR <=> Tetrahydrofolate + FAICAR in the cytosol. 10-Formyltetrahydrofolate:5'-phosphoribosyl-5-amino-4-imidazolecarboxamide formyltransferase (EC 2.1.2.3), encoded by KALB_RS39825. KEGG R04560.
- 10-Formyltetrahydrofolate + GAR <=> H+ + Tetrahydrofolate + N-Formyl-GAR in the cytosol. 10-Formyltetrahydrofolate:5'-phosphoribosylglycinamide formyltransferase (EC 2.1.2.2), encoded by KALB_RS39830. KEGG R04325.
- H2O + ATP + L-Glutamine + N-Formyl-GAR => ADP + Phosphate + L-Glutamate + H+ + 5'-Phosphoribosylformylglycinamidine in the cytosol. 5'-Phosphoribosylformylglycinamide:L-glutamine amido-ligase (ADP-forming) (EC 6.3.5.3), encoded by KALB_RS42110 and KALB_RS42105 and KALB_RS42100. KEGG R04463.
- H2O + IMP <=> FAICAR in the cytosol. IMP 1,2-hydrolase (decyclizing) (EC 2.1.2.3, 3.5.4.10), encoded by KALB_RS39825. KEGG R01127.
- H2O + IMP => Phosphate + Inosine in the cytosol. Inosine 5'-monophosphate phosphohydrolase (EC 3.1.3.5, 3.1.3.99), encoded by KALB_RS22065 and KALB_RS00890. KEGG R01126.
- Phosphate + Inosine <=> HYXN + Ribose 1-phosphate in the cytosol. inosine:phosphate alpha-D-ribosyltransferase (EC 2.4.2.1, 2.4.2.15), encoded by KALB_RS39270. KEGG R01863.
- H2O + NAD + HYXN <=> NADH + H+ + XAN in the cytosol. hypoxanthine:NAD+ oxidoreductase (EC 1.17.1.4), encoded by KALB_RS27625 or KALB_RS22280 or KALB_RS22265 or KALB_RS22270. KEGG R01768.
- H2O + NAD + XAN => NADH + H+ + Urate in the cytosol. xanthine:NAD+ oxidoreductase (EC 1.1.1.204, 1.17.1.4), encoded by KALB_RS27625 or (KALB_RS22265 and KALB_RS22270 and KALB_RS22280). KEGG R02103.
- PRPP + XAN => PPi + H+ + XMP in the cytosol. XMP:pyrophosphate phosphoribosyltransferase (EC 2.4.2.22, 2.4.2.8), encoded by KALB_RS01830 or KALB_RS15925. KEGG R02142.
- H2O + ATP + L-Glutamine + XMP => PPi + AMP + L-Glutamate + 3 H+ + GMP in the cytosol. Xanthosine-5'-phosphate:L-glutamine amido-ligase (AMP-forming) (EC 6.3.5.2), encoded by KALB_RS40020. KEGG R01231.
- ATP + H+ + GMP <=> ADP + GDP in the cytosol. ATP:GMP phosphotransferase (EC 2.7.4.8), encoded by KALB_RS13665. KEGG R00332.
- H2O + XMP => Phosphate + Xanthosine in the cytosol. Xanthosine 5'-phosphate phosphohydrolase (EC 3.1.3.5), encoded by KALB_RS22065 and KALB_RS00890. KEGG R02719.
- Phosphate + Xanthosine <=> XAN + Ribose 1-phosphate in the cytosol. Xanthosine:orthophosphate ribosyltransferase (EC 2.4.2.-, 2.4.2.1), encoded by KALB_RS39270. KEGG R02297.
- Phosphate + Adenosine <=> Adenine + Ribose 1-phosphate in the cytosol. Adenosine:phosphate alpha-D-ribosyltransferase (EC 2.4.2.1), encoded by KALB_RS39270. KEGG R01561.
- PRPP + Adenine => PPi + AMP + H+ in the cytosol. AMP:diphosphate phospho-D-ribosyltransferase (EC 2.4.2.7, 2.4.2.8), encoded by KALB_RS32450. KEGG R00190.
- Phosphate + Deoxyadenosine <=> Adenine + deoxyribose-1-phosphate in the cytosol. Deoxyadenosine:orthophosphate ribosyltransferase (EC 2.4.2.1), encoded by KALB_RS39270. KEGG R02557.
- Phosphate + Deoxyinosine <=> HYXN + deoxyribose-1-phosphate in the cytosol. Deoxyinosine:orthophosphate ribosyltransferase (EC 2.4.2.1, 2.4.2.4), encoded by KALB_RS39270. KEGG R02748.
- H2O + NAD + IMP <=> NADH + H+ + XMP in the cytosol. IMP:NAD+ oxidoreductase (EC 1.1.1.205), encoded by KALB_RS12450 and KALB_RS04390 and KALB_RS17700 and KALB_RS32615 and KALB_RS40050. KEGG R01130.
- H2O + H+ + Guanine => NH3 + XAN in the cytosol. Guanine aminohydrolase (EC 3.5.4.3), encoded by KALB_RS22285 and KALB_RS22275. KEGG R01676.
- 5-Hydroxy-2-oxo-4-ureido-2,5-dihydro-1H-imidazole-5-carboxylate => CO2 + (R)-Allantoin in the cytosol. rxn04457, no gene assigned. KEGG R06605.
- H2O + L-Glutamine + PRPP => PPi + L-Glutamate + H+ + 5-Phosphoribosylamine in the cytosol. 5-phosphoribosylamine:diphosphate phospho-alpha-D-ribosyltransferase (glutamate-amidating) (EC 2.4.2.14), encoded by KALB_RS42025. KEGG R01072.
- ATP + Glycine + 5-Phosphoribosylamine => ADP + Phosphate + H+ + GAR in the cytosol. 5-Phospho-D-ribosylamine:glycine ligase (ADP-forming) (EC 6.3.4.13), encoded by KALB_RS42230. KEGG R04144.
- ATP + GDP <=> ADP + GTP in the cytosol. ATP:GDP phosphotransferase (EC 2.7.4.6), encoded by KALB_RS07865 and KALB_RS03465. KEGG R00330.
- H2O + AMP => Phosphate + Adenosine in the cytosol. Adenosine 5'-monophosphate phosphohydrolase (EC 3.1.3.5), encoded by KALB_RS22065 and KALB_RS00890. KEGG R00183.
- ATP + Adenosine <=> ADP + AMP + H+ in the cytosol. ATP:adenosine 5'-phosphotransferase (EC 2.7.1.20, 2.7.1.74), encoded by KALB_RS09650. KEGG R00185.
- H2O + H+ + Adenosine => NH3 + Inosine in the cytosol. Adenosine aminohydrolase (EC 3.5.4.4), encoded by KALB_RS39400 and KALB_RS06730. KEGG R01560.
- ATP + H+ + dGMP <=> ADP + dGDP in the cytosol. ATP:(d)GMP phosphotransferase (EC 2.7.4.12, 2.7.4.8), encoded by KALB_RS13665. KEGG R02090.
- ATP + dGDP <=> ADP + dGTP in the cytosol. ATP:dGDP phosphotransferase (EC 2.7.4.6), encoded by KALB_RS07865 and KALB_RS03465. KEGG R01857.
- ATP + L-Aspartate + 5'-Phosphoribosyl-4-carboxy-5-aminoimidazole => ADP + Phosphate + H+ + SAICAR in the cytosol. 1-(5-Phosphoribosyl)-5-amino-4-carboxyimidazole:L-aspartate ligase (ADP-forming) (EC 6.3.2.6), encoded by KALB_RS42130. KEGG R04591.
- ATP + IDP <=> ADP + ITP in the cytosol. ATP:IDP phosphotransferase (EC 2.7.4.6), encoded by KALB_RS07865 and KALB_RS03465. KEGG R00722.
- H2O + ADPribose => AMP + 2 H+ + ribose-5-phosphate in the cytosol. ADPribose ribophosphohydrolase (EC 3.6.1.-, 3.6.1.13, 3.6.1.21), encoded by KALB_RS37265 and KALB_RS31615. KEGG R01054_C00117xC03736.
- ADP + trdrd => H2O + dADP + trdox in the cytosol. 2'-Deoxyadenosine 5'-diphosphate:oxidized-thioredoxin 2'-oxidoreductase (EC 1.17.4.1), encoded by KALB_RS16285 or KALB_RS16290. KEGG R02017.
- ATP + H+ + dAMP <=> ADP + dADP in the cytosol. ATP:dAMP phosphotransferase (EC 2.7.4.11, 2.7.4.3), encoded by KALB_RS40320. KEGG R01547.
- ATP + dADP <=> ADP + dATP in the cytosol. ATP:dADP phosphotransferase (EC 2.7.4.6), encoded by KALB_RS07865 and KALB_RS03465. KEGG R01137.
- ATP + Sulfate <=> PPi + APS in the cytosol. ATP:sulfate adenylyltransferase (EC 2.7.7.4), encoded by KALB_RS08295 or KALB_RS08290. KEGG R00529.
- ATP + GTP <=> AMP + 2 H+ + Guanosine 5'-triphosphate,3'-diphosphate in the cytosol. ATP:GTP 3'-diphosphotransferase (EC 2.7.6.5), encoded by KALB_RS32445 or KALB_RS21575. KEGG R00429.
- ATP => PPi + H+ + cAMP in the cytosol. ATP diphosphate-lyase (cyclizing; 3',5'-cyclic-AMP-forming) (EC 4.6.1.1), encoded by (KALB_RS04640 and KALB_RS35065 and KALB_RS38340 and KALB_RS07080 and KALB_RS18040) or (KALB_RS04640 and KALB_RS35065 and KALB_RS38340 and KALB_RS07080 and KALB_RS18040). KEGG R00089.
- H2O + 2 H+ + Urea => CO2 + 2 NH3 in the cytosol. Urea amidohydrolase (EC 3.5.1.5), encoded by (KALB_RS03040 and KALB_RS03045 and KALB_RS03050) or (KALB_RS03065 and KALB_RS03055 and KALB_RS03060). KEGG R00131.
- H2O + 2',3'-Cyclic AMP => H+ + 3'-AMP in the cytosol. 2',3'-Cyclic AMP 3'-nucleotidohydrolase (EC 3.1.4.16), encoded by KALB_RS13750. KEGG R03537.
- H2O + 2',3'-Cyclic GMP => H+ + Gp in the cytosol. 2',3'-Cyclic GMP 3'-nucleotidohydrolase (EC 3.1.4.16), encoded by KALB_RS13750. KEGG R05135.
- H2O + dAMP => Phosphate + Deoxyadenosine in the cytosol. 2'-Deoxyadenosine 5'-monophosphate phosphohydrolase (EC 3.1.3.5), encoded by KALB_RS22065 and KALB_RS00890. KEGG R02088.
- H2O + H+ + Deoxyadenosine => NH3 + Deoxyinosine in the cytosol. Deoxyadenosine aminohydrolase (EC 3.5.4.4), encoded by KALB_RS06730 and KALB_RS39400. KEGG R02556.
- GDP + trdrd => H2O + dGDP + trdox in the cytosol. 2'-Deoxyguanosine 5'-diphosphate:oxidized-thioredoxin 2'-oxidoreductase (EC 1.17.4.1), encoded by KALB_RS16285 or KALB_RS16290. KEGG R02019.

Genes: KALB_RS01830, KALB_RS39270, KALB_RS42160, KALB_RS27625, KALB_RS22280, KALB_RS22265, KALB_RS22270, KALB_RS08205, KALB_RS40320, KALB_RS22065, KALB_RS00890, KALB_RS39020, KALB_RS39025, KALB_RS40020, KALB_RS31340, KALB_RS36790, KALB_RS32450, KALB_RS42025, KALB_RS07865, KALB_RS03465, KALB_RS42275, KALB_RS18540, KALB_RS13665, KALB_RS15925, KALB_RS42130, KALB_RS39825, KALB_RS37265, KALB_RS31615, KALB_RS42230, KALB_RS16285, KALB_RS16290, KALB_RS08295, KALB_RS08290, KALB_RS32445, KALB_RS21575, KALB_RS04640, KALB_RS35065, KALB_RS38340, KALB_RS07080, KALB_RS18040, KALB_RS03040, KALB_RS03045, KALB_RS03050, KALB_RS03065, KALB_RS03055, KALB_RS03060, KALB_RS42020, KALB_RS13750, KALB_RS12450, KALB_RS04390, KALB_RS17700, KALB_RS32615, KALB_RS40050, KALB_RS42110, KALB_RS42105, KALB_RS42100, KALB_RS09650, KALB_RS22285, KALB_RS22275, KALB_RS39830, KALB_RS06730, KALB_RS39400